Transport in an organism or community that the file does not name
Subsystem of GCF_964251825.1 (pascalaldo/bigg_models_data), a genome-scale metabolic model of an organism or community that the file does not name. It holds 123 reactions and 171 genes.
The model file names no subsystems; reactions are grouped by the subsystem or pathway that their identifiers have in BiGG, VMH, KEGG or MetaCyc, so a group may be only a fragment of its pathway.

reaction | equation | compartment | EC | gene rule | PMID
2  hydroxymethyl phenol transport inout via proton symport | 2 Hydroxymethyl phenol [extracellular space] + H+ [extracellular space] ⇌ 2 Hydroxymethyl phenol [cytosol] + H+ [cytosol] | several | - | - | -
2 Phosphoglycolate transport inout via proton symport | 2-Phosphoglycolate [extracellular space] + H+ [extracellular space] ⇌ 2-Phosphoglycolate [cytosol] + H+ [cytosol] | several | - | - | -
N-Acetyl-D-glucosamine transport via PEP:Pyr PTS | N-Acetyl-D-glucosamine [extracellular space] + Phosphoenolpyruvate [cytosol] → N-Acetyl-D-glucosamine 6-phosphate [cytosol] + Pyruvate [cytosol] | several | - | CLOINNGCF_964251825_17290 or (CLOINNGCF_964251825_09370 and CLOINNGCF_964251825_14020) or (CLOINNGCF_964251825_07575 and CLOINNGCF_964251825_09370 and CLOINNGCF_964251825_14020) | -
Galactose transport via PTS | D-Galactose [extracellular space] + Phosphoenolpyruvate [cytosol] ⇌ D-Galactose 6-phosphate [cytosol] + Pyruvate [cytosol] | several | - | CLOINNGCF_964251825_09370 and CLOINNGCF_964251825_14020 | -
Lactose transport via PEP:Pyr PTS | Lactose [extracellular space] + Phosphoenolpyruvate [cytosol] ⇌ Lactose-6-phosphate [cytosol] + Pyruvate [cytosol] | several | - | - | -
Dipeptide transport via ABC system ala-gln | Ala-Gln [extracellular space] + ATP [cytosol] + H2O [cytosol] → ADP [cytosol] + Ala-Gln [cytosol] + H+ [cytosol] + Phosphate [cytosol] | several | - | - | -
Dipeptide transport via ABC system ala-gly | L-alanylglycine [extracellular space] + ATP [cytosol] + H2O [cytosol] → ADP [cytosol] + L-alanylglycine [cytosol] + H+ [cytosol] + Phosphate [cytosol] | several | - | - | -
Dipeptide transport via ABC system ala-his | Ala-His [extracellular space] + ATP [cytosol] + H2O [cytosol] → ADP [cytosol] + Ala-His [cytosol] + H+ [cytosol] + Phosphate [cytosol] | several | - | - | -
Dipeptide transport via ABC system ala-leu | Ala-Leu [extracellular space] + ATP [cytosol] + H2O [cytosol] → ADP [cytosol] + Ala-Leu [cytosol] + H+ [cytosol] + Phosphate [cytosol] | several | - | - | -
Dipeptide transport via ABC system ala-thr | Ala-L-Thr-L [extracellular space] + ATP [cytosol] + H2O [cytosol] → ADP [cytosol] + Ala-L-Thr-L [cytosol] + H+ [cytosol] + Phosphate [cytosol] | several | - | - | -
L-alanine transport via ABC system | L-Alanine [extracellular space] + ATP [cytosol] + H2O [cytosol] → ADP [cytosol] + L-Alanine [cytosol] + H+ [cytosol] + Phosphate [cytosol] | several | - | CLOINNGCF_964251825_05870 or CLOINNGCF_964251825_05875 or CLOINNGCF_964251825_17075 or (CLOINNGCF_964251825_13505 and CLOINNGCF_964251825_13510 and CLOINNGCF_964251825_13515 and CLOINNGCF_964251825_13520 and CLOINNGCF_964251825_13525) | -
Arbutin transport via PEPPyr PTS | Arbutin [extracellular space] + Phosphoenolpyruvate [cytosol] → Arbutin 6-phosphate [cytosol] + Pyruvate [cytosol] | several | - | CLOINNGCF_964251825_07010 or (CLOINNGCF_964251825_09370 and CLOINNGCF_964251825_14020) or (CLOINNGCF_964251825_08120 and CLOINNGCF_964251825_09370 and CLOINNGCF_964251825_14020) | -
L-arabinose transport via ABC system | L-Arabinose [extracellular space] + ATP [cytosol] + H2O [cytosol] → ADP [cytosol] + L-Arabinose [cytosol] + H+ [cytosol] + Phosphate [cytosol] | several | 3.6.3.17 | CLOINNGCF_964251825_03530 and CLOINNGCF_964251825_03535 | -
L-arabinose transport via proton symport | L-Arabinose [extracellular space] + H+ [extracellular space] → L-Arabinose [cytosol] + H+ [cytosol] | several | - | CLOINNGCF_964251825_03820 | -
L-ascorbate transport via PEP:Pyr PTS | L-Ascorbate [extracellular space] + Phosphoenolpyruvate [cytosol] → L-ascorbate-6-phosphate [cytosol] + Pyruvate [cytosol] | several | - | CLOINNGCF_964251825_07125 and CLOINNGCF_964251825_07130 and CLOINNGCF_964251825_09370 and CLOINNGCF_964251825_14020 | -
L-aspartate transport via ABC system | L-Aspartate [extracellular space] + ATP [cytosol] + H2O [cytosol] → ADP [cytosol] + L-Aspartate [cytosol] + H+ [cytosol] + Phosphate [cytosol] | several | 3.6.3.21 | CLOINNGCF_964251825_05870 or CLOINNGCF_964251825_05875 or CLOINNGCF_964251825_17075 or (CLOINNGCF_964251825_09955 and CLOINNGCF_964251825_17080) | -
Biotin ABC transporter | ATP [cytosol] + Biotin [extracellular space] + H2O [cytosol] → ADP [cytosol] + Biotin [cytosol] + H+ [cytosol] + Phosphate [cytosol] | several | - | CLOINNGCF_964251825_05910 and CLOINNGCF_964251825_08140 and CLOINNGCF_964251825_08145 and CLOINNGCF_964251825_08150 | -
Calcium efflux  via ABC system | ATP [cytosol] + Calcium [cytosol] + H2O [cytosol] → ADP [cytosol] + Calcium [extracellular space] + H+ [cytosol] + Phosphate [cytosol] | several | 3.6.3.8 | CLOINNGCF_964251825_05385 | -
Cadmium transport out via ABC system | ATP [cytosol] + Cadmium [cytosol] + H2O [cytosol] → ADP [cytosol] + Cadmium [extracellular space] + H+ [cytosol] + Phosphate [cytosol] | several | 3.6.3.3, 3.6.3.46 | CLOINNGCF_964251825_16215 | -
Choline sulfate transport in via ABC system | ATP [cytosol] + Choline sulfate [extracellular space] + H2O [cytosol] → ADP [cytosol] + Choline sulfate [cytosol] + H+ [cytosol] + Phosphate [cytosol] | several | - | CLOINNGCF_964251825_07265 or CLOINNGCF_964251825_10600 | -
L-cysteine transport via ABC system | ATP [cytosol] + L-Cysteine [extracellular space] + H2O [cytosol] → ADP [cytosol] + L-Cysteine [cytosol] + H+ [cytosol] + Phosphate [cytosol] | several | 3.6.3.21 | CLOINNGCF_964251825_05870 or CLOINNGCF_964251825_05875 or CLOINNGCF_964251825_10720 or CLOINNGCF_964251825_17075 | -
D-alanine transport via proton symport | D-Alanine [extracellular space] + H+ [extracellular space] → D-Alanine [cytosol] + H+ [cytosol] | several | - | CLOINNGCF_964251825_05720 or CLOINNGCF_964251825_16235 | -
Dipeptide transport via ABC system  ala asp | Ala L asp L [extracellular space] + ATP [cytosol] + H2O [cytosol] → ADP [cytosol] + Ala L asp L [cytosol] + H+ [cytosol] + Phosphate [cytosol] | several | - | CLOINNGCF_964251825_13535 and CLOINNGCF_964251825_13540 and CLOINNGCF_964251825_13545 and CLOINNGCF_964251825_13605 | -
Dipeptide transport via ABC system  gly glu | ATP [cytosol] + Gly glu L [extracellular space] + H2O [cytosol] → ADP [cytosol] + Gly glu L [cytosol] + H+ [cytosol] + Phosphate [cytosol] | several | - | CLOINNGCF_964251825_13535 and CLOINNGCF_964251825_13540 and CLOINNGCF_964251825_13545 and CLOINNGCF_964251825_13605 | -
Dipeptide transport via ABC system  met ala | ATP [cytosol] + H2O [cytosol] + Met L ala L C8H16N2O3S [extracellular space] → ADP [cytosol] + H+ [cytosol] + Met L ala L C8H16N2O3S [cytosol] + Phosphate [cytosol] | several | - | CLOINNGCF_964251825_13535 and CLOINNGCF_964251825_13540 and CLOINNGCF_964251825_13545 and CLOINNGCF_964251825_13605 | -
Dipeptide transport via ABC system  gly asp | ATP [cytosol] + Gly asp L [extracellular space] + H2O [cytosol] → ADP [cytosol] + Gly asp L [cytosol] + H+ [cytosol] + Phosphate [cytosol] | several | - | CLOINNGCF_964251825_13535 and CLOINNGCF_964251825_13540 and CLOINNGCF_964251825_13545 and CLOINNGCF_964251825_13605 | -
Dipeptide transport via ABC system  gly pro L | ATP [cytosol] + Gly pro L C7H12N2O3 [extracellular space] + H2O [cytosol] → ADP [cytosol] + Gly pro L C7H12N2O3 [cytosol] + H+ [cytosol] + Phosphate [cytosol] | several | - | CLOINNGCF_964251825_13535 and CLOINNGCF_964251825_13540 and CLOINNGCF_964251825_13545 and CLOINNGCF_964251825_13605 | -
Dipeptide transport via ABC system  cgly | ATP [cytosol] + Cys Gly [extracellular space] + H2O [cytosol] → ADP [cytosol] + Cys Gly [cytosol] + H+ [cytosol] + Phosphate [cytosol] | several | - | CLOINNGCF_964251825_13535 and CLOINNGCF_964251825_13540 and CLOINNGCF_964251825_13545 and CLOINNGCF_964251825_13605 | -
Dipeptide transport via ABC system  ala glu | Ala L glu L [extracellular space] + ATP [cytosol] + H2O [cytosol] → ADP [cytosol] + Ala L glu L [cytosol] + H+ [cytosol] + Phosphate [cytosol] | several | - | CLOINNGCF_964251825_13535 and CLOINNGCF_964251825_13540 and CLOINNGCF_964251825_13545 and CLOINNGCF_964251825_13605 | -
Dipeptide transport via ABC system  gly asn | ATP [cytosol] + Gly asn L [extracellular space] + H2O [cytosol] → ADP [cytosol] + Gly asn L [cytosol] + H+ [cytosol] + Phosphate [cytosol] | several | - | CLOINNGCF_964251825_13535 and CLOINNGCF_964251825_13540 and CLOINNGCF_964251825_13545 and CLOINNGCF_964251825_13605 | -
D-serine transport via proton symport | H+ [extracellular space] + D-Serine [extracellular space] → H+ [cytosol] + D-Serine [cytosol] | several | - | CLOINNGCF_964251825_16235 | -
Iron (II) transport via ABC system | ATP [cytosol] + Fe2+ [extracellular space] + H2O [cytosol] → ADP [cytosol] + Fe2+ [cytosol] + H+ [cytosol] + Phosphate [cytosol] | several | - | CLOINNGCF_964251825_00645 or CLOINNGCF_964251825_02980 or CLOINNGCF_964251825_09900 or CLOINNGCF_964251825_18390 or (CLOINNGCF_964251825_18385 and CLOINNGCF_964251825_18390) | -
Iron (III) transport via ABC system | ATP [cytosol] + Iron (Fe3+) [extracellular space] + H2O [cytosol] → ADP [cytosol] + Iron (Fe3+) [cytosol] + H+ [cytosol] + Phosphate [cytosol] | several | 3.6.3.30 | CLOINNGCF_964251825_04135 or CLOINNGCF_964251825_04140 or CLOINNGCF_964251825_04145 or CLOINNGCF_964251825_08185 or (CLOINNGCF_964251825_04135 and CLOINNGCF_964251825_04140) or (CLOINNGCF_964251825_04135 and CLOINNGCF_964251825_04145) or (CLOINNGCF_964251825_04140 and CLOINNGCF_964251825_04145) or (CLOINNGCF_964251825_04135 and CLOINNGCF_964251825_04140 and CLOINNGCF_964251825_04145) | -
Iron  III  dicitrate transport via ABC system | ATP [cytosol] + 2 Citrate [extracellular space] + Iron (Fe3+) [extracellular space] + H2O [cytosol] → ADP [cytosol] + 2 Citrate [cytosol] + Iron (Fe3+) [cytosol] + H+ [cytosol] + Phosphate [cytosol] | several | - | CLOINNGCF_964251825_04135 or CLOINNGCF_964251825_04145 or (CLOINNGCF_964251825_04135 and CLOINNGCF_964251825_04145) | -
D-fructose transport via PEP:Pyr PTS | D-Fructose [extracellular space] + Phosphoenolpyruvate [cytosol] → D-Fructose 1-phosphate [cytosol] + Pyruvate [cytosol] | several | - | CLOINNGCF_964251825_02355 or CLOINNGCF_964251825_08940 or (CLOINNGCF_964251825_05945 and CLOINNGCF_964251825_07155) or (CLOINNGCF_964251825_07550 and CLOINNGCF_964251825_07555) or (CLOINNGCF_964251825_07725 and CLOINNGCF_964251825_07730) or (CLOINNGCF_964251825_12750 and CLOINNGCF_964251825_12755) or (CLOINNGCF_964251825_02350 and CLOINNGCF_964251825_09370 and CLOINNGCF_964251825_14020) or (CLOINNGCF_964251825_06380 and CLOINNGCF_964251825_06385 and CLOINNGCF_964251825_18340) or (CLOINNGCF_964251825_08940 and CLOINNGCF_964251825_09370 and CLOINNGCF_964251825_14020) or (CLOINNGCF_964251825_09370 and CLOINNGCF_964251825_09910 and CLOINNGCF_964251825_14020) or (CLOINNGCF_964251825_09370 and CLOINNGCF_964251825_09915 and CLOINNGCF_964251825_14020) or (CLOINNGCF_964251825_09370 and CLOINNGCF_964251825_09920 and CLOINNGCF_964251825_14020) or (CLOINNGCF_964251825_09370 and CLOINNGCF_964251825_14020 and CLOINNGCF_964251825_14315) or (CLOINNGCF_964251825_01890 and CLOINNGCF_964251825_08685 and CLOINNGCF_964251825_17245 and CLOINNGCF_964251825_19355) or (CLOINNGCF_964251825_08340 and CLOINNGCF_964251825_13825 and CLOINNGCF_964251825_16510 and CLOINNGCF_964251825_21555) or (CLOINNGCF_964251825_10010 and CLOINNGCF_964251825_10020 and CLOINNGCF_964251825_10025 and CLOINNGCF_964251825_10030) or (CLOINNGCF_964251825_08440 and CLOINNGCF_964251825_08450 and CLOINNGCF_964251825_09370 and CLOINNGCF_964251825_14020 and CLOINNGCF_964251825_19350) | -
Galactitol transport via PEP:Pyr PTS | Galactitol [extracellular space] + Phosphoenolpyruvate [cytosol] → Galactitol 1-phosphate [cytosol] + Pyruvate [cytosol] | several | - | (CLOINNGCF_964251825_09370 and CLOINNGCF_964251825_14020) or (CLOINNGCF_964251825_04625 and CLOINNGCF_964251825_07840 and CLOINNGCF_964251825_14505) or (CLOINNGCF_964251825_12565 and CLOINNGCF_964251825_12575 and CLOINNGCF_964251825_14505) or (CLOINNGCF_964251825_12575 and CLOINNGCF_964251825_14510 and CLOINNGCF_964251825_14730) or (CLOINNGCF_964251825_07840 and CLOINNGCF_964251825_09370 and CLOINNGCF_964251825_12575 and CLOINNGCF_964251825_14020 and CLOINNGCF_964251825_14505) | -
D-glucosamine transport via PEP:Pyr PTS | D-Glucosamine [extracellular space] + Phosphoenolpyruvate [cytosol] → D-Glucosamine 6-phosphate [cytosol] + Pyruvate [cytosol] | several | - | CLOINNGCF_964251825_08120 or (CLOINNGCF_964251825_09370 and CLOINNGCF_964251825_14020) or (CLOINNGCF_964251825_09370 and CLOINNGCF_964251825_14020 and CLOINNGCF_964251825_17290) | -
D-glucose transport via ABC system | ATP [cytosol] + D-Glucose [extracellular space] + H2O [cytosol] → ADP [cytosol] + D-Glucose [cytosol] + H+ [cytosol] + Phosphate [cytosol] | several | 3.6.3.17 | CLOINNGCF_964251825_03930 or (CLOINNGCF_964251825_03530 and CLOINNGCF_964251825_03535 and CLOINNGCF_964251825_12665) | -
D-glucose transport via PEP:Pyr PTS | D-Glucose [extracellular space] + Phosphoenolpyruvate [cytosol] → D-Glucose 6-phosphate [cytosol] + Pyruvate [cytosol] | several | - | CLOINNGCF_964251825_08120 or CLOINNGCF_964251825_09990 or CLOINNGCF_964251825_10780 or CLOINNGCF_964251825_17300 or (CLOINNGCF_964251825_01970 and CLOINNGCF_964251825_07010) or (CLOINNGCF_964251825_07575 and CLOINNGCF_964251825_09370 and CLOINNGCF_964251825_14020) or (CLOINNGCF_964251825_09370 and CLOINNGCF_964251825_09910 and CLOINNGCF_964251825_14020) or (CLOINNGCF_964251825_09370 and CLOINNGCF_964251825_09915 and CLOINNGCF_964251825_14020) or (CLOINNGCF_964251825_09370 and CLOINNGCF_964251825_09920 and CLOINNGCF_964251825_14020) or (CLOINNGCF_964251825_07575 and CLOINNGCF_964251825_09370 and CLOINNGCF_964251825_09930 and CLOINNGCF_964251825_14020) | -
L-glutamine transport via ABC system | ATP [cytosol] + L-Glutamine [extracellular space] + H2O [cytosol] → ADP [cytosol] + L-Glutamine [cytosol] + H+ [cytosol] + Phosphate [cytosol] | several | 3.6.3.21 | CLOINNGCF_964251825_05870 or CLOINNGCF_964251825_05875 or CLOINNGCF_964251825_10720 or CLOINNGCF_964251825_17075 | -
L-glutamate transport via ABC system | ATP [cytosol] + L-Glutamate [extracellular space] + H2O [cytosol] → ADP [cytosol] + L-Glutamate [cytosol] + H+ [cytosol] + Phosphate [cytosol] | several | 3.6.3.21 | CLOINNGCF_964251825_05870 or CLOINNGCF_964251825_05875 or CLOINNGCF_964251825_17075 or (CLOINNGCF_964251825_09955 and CLOINNGCF_964251825_17080) | -
Na+/glutamate symport | L-Glutamate [extracellular space] + Sodium [extracellular space] → L-Glutamate [cytosol] + Sodium [cytosol] | several | - | CLOINNGCF_964251825_08160 | -
Glycine betaine transport via ABC system | ATP [cytosol] + Glycine betaine [extracellular space] + H2O [cytosol] → ADP [cytosol] + Glycine betaine [cytosol] + H+ [cytosol] + Phosphate [cytosol] | several | - | CLOINNGCF_964251825_07265 or CLOINNGCF_964251825_10600 or CLOINNGCF_964251825_20255 or (CLOINNGCF_964251825_07265 and CLOINNGCF_964251825_19445 and CLOINNGCF_964251825_19450) | -
Sn-Glycerol 3-phosphate transport via ABC system | ATP [cytosol] + Glycerol 3-phosphate [extracellular space] + H2O [cytosol] → ADP [cytosol] + Glycerol 3-phosphate [cytosol] + H+ [cytosol] + Phosphate [cytosol] | several | 3.6.3.20 | CLOINNGCF_964251825_12665 | -
Gly-Cys ABC transporters | ATP [cytosol] + Gly-Cys [extracellular space] + H2O [cytosol] → ADP [cytosol] + Gly-Cys [cytosol] + Phosphate [cytosol] | several | - | - | -
Dipeptide transport via ABC system gly-gln | ATP [cytosol] + Gly-Gln [extracellular space] + H2O [cytosol] → ADP [cytosol] + Gly-Gln [cytosol] + H+ [cytosol] + Phosphate [cytosol] | several | - | - | -
Tripeptide transport | ATP [cytosol] + Glycine-glycine-glutamine tripeptide [extracellular space] + H2O [cytosol] → ADP [cytosol] + Glycine-glycine-glutamine tripeptide [cytosol] + H+ [cytosol] + Phosphate [cytosol] | several | - | - | -
Gly-Leu ABC transporters | ATP [cytosol] + Gly-Leu [extracellular space] + H2O [cytosol] → ADP [cytosol] + Gly-Leu [cytosol] + Phosphate [cytosol] | several | - | - | -
Dipeptide transport via ABC system gly-met | ATP [cytosol] + Gly-Met [extracellular space] + H2O [cytosol] → ADP [cytosol] + Gly-Met [cytosol] + H+ [cytosol] + Phosphate [cytosol] | several | - | - | -
Gly-Phe ABC transporters | ATP [cytosol] + Gly-Phe [extracellular space] + H2O [cytosol] → ADP [cytosol] + Gly-Phe [cytosol] + Phosphate [cytosol] | several | - | - | -
Gly-Try ABC transporters | ATP [cytosol] + Gly-Tyr [extracellular space] + H2O [cytosol] → ADP [cytosol] + Gly-Tyr [cytosol] + Phosphate [cytosol] | several | - | - | -
Glutathione transport | ATP [cytosol] + Reduced glutathione [extracellular space] + H2O [cytosol] → ADP [cytosol] + Reduced glutathione [cytosol] + H+ [cytosol] + Phosphate [cytosol] | several | - | CLOINNGCF_964251825_09395 or CLOINNGCF_964251825_09955 or CLOINNGCF_964251825_10720 | -
H2s transport (diffusion) | Hydrogen sulfide [cytosol] ⇌ Hydrogen sulfide [extracellular space] | several | - | none (spontaneous) | -
L-histidine transport via ABC system | ATP [cytosol] + H2O [cytosol] + L-Histidine [extracellular space] → ADP [cytosol] + H+ [cytosol] + L-Histidine [cytosol] + Phosphate [cytosol] | several | 3.6.3.21 | CLOINNGCF_964251825_05870 or CLOINNGCF_964251825_05875 or CLOINNGCF_964251825_17075 | -
Hydroquinone transport inout via proton symport | H+ [extracellular space] + Hydroquinone [extracellular space] ⇌ H+ [cytosol] + Hydroquinone [cytosol] | several | - | - | -
L-isoleucine transport via ABC system | ATP [cytosol] + H2O [cytosol] + L-Isoleucine [extracellular space] → ADP [cytosol] + H+ [cytosol] + L-Isoleucine [cytosol] + Phosphate [cytosol] | several | - | CLOINNGCF_964251825_05870 or CLOINNGCF_964251825_05875 or CLOINNGCF_964251825_17075 or (CLOINNGCF_964251825_13505 and CLOINNGCF_964251825_13510 and CLOINNGCF_964251825_13515 and CLOINNGCF_964251825_13520 and CLOINNGCF_964251825_13525) | -
L isoleucine reversible transport via proton symport | H+ [extracellular space] + L-Isoleucine [extracellular space] → H+ [cytosol] + L-Isoleucine [cytosol] | several | - | CLOINNGCF_964251825_03920 or CLOINNGCF_964251825_21430 or (CLOINNGCF_964251825_03915 and CLOINNGCF_964251825_03920) | -
Inositol transport in via ABC transport | ATP [cytosol] + H2O [cytosol] + Myo-Inositol [extracellular space] → ADP [cytosol] + H+ [cytosol] + Myo-Inositol [cytosol] + Phosphate [cytosol] | several | - | CLOINNGCF_964251825_03930 | -
Potassium ABC transporter | ATP [cytosol] + H2O [cytosol] + Potassium [extracellular space] → ADP [cytosol] + H+ [cytosol] + Potassium [cytosol] + Phosphate [cytosol] | several | 3.6.3.10, 3.6.3.12 | CLOINNGCF_964251825_04990 or (CLOINNGCF_964251825_04995 and CLOINNGCF_964251825_05000) | -
Potassium transport via uniport (facilitated diffusion) | Potassium [extracellular space] ⇌ Potassium [cytosol] | several | - | CLOINNGCF_964251825_05025 or CLOINNGCF_964251825_12120 or (CLOINNGCF_964251825_05015 and CLOINNGCF_964251825_05020) | -
L-leucine transport via ABC system | ATP [cytosol] + H2O [cytosol] + L-Leucine [extracellular space] → ADP [cytosol] + H+ [cytosol] + L-Leucine [cytosol] + Phosphate [cytosol] | several | - | CLOINNGCF_964251825_05870 or CLOINNGCF_964251825_05875 or CLOINNGCF_964251825_17075 or (CLOINNGCF_964251825_13505 and CLOINNGCF_964251825_13510 and CLOINNGCF_964251825_13515 and CLOINNGCF_964251825_13520 and CLOINNGCF_964251825_13525) | -
L leucine reversible transport via proton symport | H+ [extracellular space] + L-Leucine [extracellular space] → H+ [cytosol] + L-Leucine [cytosol] | several | - | CLOINNGCF_964251825_03920 or CLOINNGCF_964251825_21430 or (CLOINNGCF_964251825_03915 and CLOINNGCF_964251825_03920) | -
Tripeptide transport | ATP [cytosol] + H2O [cytosol] + Lysine-glutamine-glycine tripeptide [extracellular space] → ADP [cytosol] + H+ [cytosol] + Lysine-glutamine-glycine tripeptide [cytosol] + Phosphate [cytosol] | several | - | - | -
MALTHPabc | ATP [cytosol] + H2O [cytosol] + Maltoheptaose [extracellular space] → ADP [cytosol] + H+ [cytosol] + Maltoheptaose [cytosol] + Phosphate [cytosol] | several | - | CLOINNGCF_964251825_03930 | -
Maltohexaose transport via ABC system | ATP [cytosol] + H2O [cytosol] + Maltohexaose [extracellular space] → ADP [cytosol] + H+ [cytosol] + Maltohexaose [cytosol] + Phosphate [cytosol] | several | - | CLOINNGCF_964251825_03800 | -
Maltotriose transport via ABC system | ATP [cytosol] + H2O [cytosol] + Maltotriose [extracellular space] → ADP [cytosol] + H+ [cytosol] + Maltotriose [cytosol] + Phosphate [cytosol] | several | 3.6.3 | CLOINNGCF_964251825_03800 | -
Maltose transport via ABC system | ATP [cytosol] + H2O [cytosol] + Maltose [extracellular space] → ADP [cytosol] + H+ [cytosol] + Maltose [cytosol] + Phosphate [cytosol] | several | 3.6.3.19 | CLOINNGCF_964251825_03800 or CLOINNGCF_964251825_03815 or CLOINNGCF_964251825_03930 or (CLOINNGCF_964251825_03530 and CLOINNGCF_964251825_03535 and CLOINNGCF_964251825_12665) | -
Maltose transport via PEP:Pyr PTS | Maltose [extracellular space] + Phosphoenolpyruvate [cytosol] → Maltose 6'-phosphate [cytosol] + Pyruvate [cytosol] | several | - | (CLOINNGCF_964251825_01970 and CLOINNGCF_964251825_07010) or (CLOINNGCF_964251825_04685 and CLOINNGCF_964251825_09370 and CLOINNGCF_964251825_14020) or (CLOINNGCF_964251825_07575 and CLOINNGCF_964251825_09370 and CLOINNGCF_964251825_09930 and CLOINNGCF_964251825_14020) | -
Malate HNa lactate antiporter | 2 H+ [extracellular space] + L-Lactate [cytosol] + L-Malate [extracellular space] + Sodium [cytosol] → 2 H+ [cytosol] + L-Lactate [extracellular space] + L-Malate [cytosol] + Sodium [extracellular space] | several | - | CLOINNGCF_964251825_08255 | -
Na+/malate symporter | L-Malate [extracellular space] + Sodium [extracellular space] → L-Malate [periplasm] + Sodium [periplasm] | several | - | - | -
D-mannose transport via PEP:Pyr PTS | D-Mannose [extracellular space] + Phosphoenolpyruvate [cytosol] → D-Mannose 6-phosphate [cytosol] + Pyruvate [cytosol] | several | - | (CLOINNGCF_964251825_05945 and CLOINNGCF_964251825_07155) or (CLOINNGCF_964251825_07360 and CLOINNGCF_964251825_07555) or (CLOINNGCF_964251825_07555 and CLOINNGCF_964251825_12755) or (CLOINNGCF_964251825_06380 and CLOINNGCF_964251825_06385 and CLOINNGCF_964251825_18340) or (CLOINNGCF_964251825_09370 and CLOINNGCF_964251825_09910 and CLOINNGCF_964251825_14020) or (CLOINNGCF_964251825_09370 and CLOINNGCF_964251825_09915 and CLOINNGCF_964251825_14020) or (CLOINNGCF_964251825_09370 and CLOINNGCF_964251825_09920 and CLOINNGCF_964251825_14020) or (CLOINNGCF_964251825_09370 and CLOINNGCF_964251825_14020 and CLOINNGCF_964251825_16740) or (CLOINNGCF_964251825_01890 and CLOINNGCF_964251825_08685 and CLOINNGCF_964251825_17245 and CLOINNGCF_964251825_19355) or (CLOINNGCF_964251825_07575 and CLOINNGCF_964251825_09370 and CLOINNGCF_964251825_12750 and CLOINNGCF_964251825_14020) or (CLOINNGCF_964251825_08340 and CLOINNGCF_964251825_13825 and CLOINNGCF_964251825_16510 and CLOINNGCF_964251825_21555) or (CLOINNGCF_964251825_10010 and CLOINNGCF_964251825_10020 and CLOINNGCF_964251825_10025 and CLOINNGCF_964251825_10030) | -
L-Methionine S-oxide transport via ABC system | ATP [cytosol] + H2O [cytosol] + L-Methionine Sulfoxide [extracellular space] → ADP [cytosol] + H+ [cytosol] + L-Methionine Sulfoxide [cytosol] + Phosphate [cytosol] | several | - | CLOINNGCF_964251825_18450 | -
L-Methionine R-oxide transport via ABC system | ATP [cytosol] + H2O [cytosol] + L-methionine-R-sulfoxide [extracellular space] → ADP [cytosol] + H+ [cytosol] + L-methionine-R-sulfoxide [cytosol] + Phosphate [cytosol] | several | - | CLOINNGCF_964251825_18450 | -
L methionine S oxide transport via ABC system | ATP [cytosol] + H2O [cytosol] + L Methionine S oxide [extracellular space] → ADP [cytosol] + H+ [cytosol] + L Methionine S oxide [cytosol] + Phosphate [cytosol] | several | - | CLOINNGCF_964251825_17075 or CLOINNGCF_964251825_18440 | -
L-methionine transport via ABC system | ATP [cytosol] + H2O [cytosol] + L-Methionine [extracellular space] → ADP [cytosol] + H+ [cytosol] + L-Methionine [cytosol] + Phosphate [cytosol] | several | - | CLOINNGCF_964251825_05870 or CLOINNGCF_964251825_05875 or CLOINNGCF_964251825_17075 or CLOINNGCF_964251825_18440 or CLOINNGCF_964251825_18815 or (CLOINNGCF_964251825_18440 and CLOINNGCF_964251825_18445) or (CLOINNGCF_964251825_18450 and CLOINNGCF_964251825_18815) | -
Magnesium transport in/out via permease (no H+) | Magnesium [cytosol] ⇌ Magnesium [extracellular space] | several | - | CLOINNGCF_964251825_04935 or CLOINNGCF_964251825_09080 or CLOINNGCF_964251825_10835 or CLOINNGCF_964251825_16250 or CLOINNGCF_964251825_16850 | -
Mannitol transport via PEP:Pyr PTS | D-Mannitol [extracellular space] + Phosphoenolpyruvate [cytosol] → D-Mannitol 1-phosphate [cytosol] + Pyruvate [cytosol] | several | - | CLOINNGCF_964251825_17400 or (CLOINNGCF_964251825_09370 and CLOINNGCF_964251825_14020) or (CLOINNGCF_964251825_09370 and CLOINNGCF_964251825_14020 and CLOINNGCF_964251825_17395) or (CLOINNGCF_964251825_09370 and CLOINNGCF_964251825_14020 and CLOINNGCF_964251825_17400) | -
Manganese transport via ABC system | ATP [cytosol] + H2O [cytosol] + Manganese [extracellular space] → ADP [cytosol] + H+ [cytosol] + Manganese [cytosol] + Phosphate [cytosol] | several | 3.6.3.35 | CLOINNGCF_964251825_01815 or CLOINNGCF_964251825_04135 or CLOINNGCF_964251825_14150 | -
Methanesulfonate transport via ABC system | ATP [cytosol] + H2O [cytosol] + Methanesulfonate [extracellular space] → ADP [cytosol] + H+ [cytosol] + Methanesulfonate [cytosol] + Phosphate [cytosol] | several | - | CLOINNGCF_964251825_10120 | -
Sodium proton antiporter (H:NA is 2) | 2 H+ [extracellular space] + Sodium [cytosol] → 2 H+ [cytosol] + Sodium [extracellular space] | several | - | CLOINNGCF_964251825_17835 | -
Phosphate transport via ABC system | ATP [cytosol] + H2O [cytosol] + Phosphate [extracellular space] → ADP [cytosol] + H+ [cytosol] + 2 Phosphate [cytosol] | several | 3.6.3.27 | CLOINNGCF_964251825_00030 or CLOINNGCF_964251825_00035 or CLOINNGCF_964251825_00040 or CLOINNGCF_964251825_09545 or CLOINNGCF_964251825_19255 or (CLOINNGCF_964251825_00025 and CLOINNGCF_964251825_00040) | -
Tripeptide Opp3 transport | ATP [cytosol] + H2O [cytosol] + Proline-histidine-glutamine tripeptide [extracellular space] → ADP [cytosol] + H+ [cytosol] + Phosphate [cytosol] + Proline-histidine-glutamine tripeptide [cytosol] | several | - | CLOINNGCF_964251825_13545 | -
L-proline transport via ABC system | ATP [cytosol] + H2O [cytosol] + L-Proline [extracellular space] → ADP [cytosol] + H+ [cytosol] + Phosphate [cytosol] + L-Proline [cytosol] | several | - | CLOINNGCF_964251825_05870 or CLOINNGCF_964251825_05875 or CLOINNGCF_964251825_07265 or CLOINNGCF_964251825_17075 or (CLOINNGCF_964251825_07270 and CLOINNGCF_964251825_20460) | -
Putrescine transport via ABC system | ATP [cytosol] + H2O [cytosol] + Putrescine [extracellular space] → ADP [cytosol] + H+ [cytosol] + Phosphate [cytosol] + Putrescine [cytosol] | several | 3.6.3.31 | CLOINNGCF_964251825_08185 or CLOINNGCF_964251825_12180 or (CLOINNGCF_964251825_08185 and CLOINNGCF_964251825_21475) or (CLOINNGCF_964251825_21475 and CLOINNGCF_964251825_21680) or (CLOINNGCF_964251825_21465 and CLOINNGCF_964251825_21470 and CLOINNGCF_964251825_21475) | -
Raffinose transport in via proton symport | H+ [extracellular space] + Raffinose [extracellular space] → H+ [cytosol] + Raffinose [cytosol] | several | - | - | -
Riboflavin transport in via proton symport | H+ [extracellular space] + Riboflavin C17H20N4O6 [extracellular space] → H+ [cytosol] + Riboflavin C17H20N4O6 [cytosol] | several | - | CLOINNGCF_964251825_20840 or (CLOINNGCF_964251825_08140 and CLOINNGCF_964251825_08145 and CLOINNGCF_964251825_08150) | -
Salicin transport via PEP:Pyr PTS | Phosphoenolpyruvate [cytosol] + Salicin [extracellular space] → Pyruvate [cytosol] + Salicin 6-phosphate [cytosol] | several | - | CLOINNGCF_964251825_07010 or (CLOINNGCF_964251825_09370 and CLOINNGCF_964251825_14020) or (CLOINNGCF_964251825_08120 and CLOINNGCF_964251825_09370 and CLOINNGCF_964251825_14020) | -
Tripeptide transport | ATP [cytosol] + H2O [cytosol] + Serine-glutamine-glycine tripeptide [extracellular space] → ADP [cytosol] + H+ [cytosol] + Phosphate [cytosol] + Serine-glutamine-glycine tripeptide [cytosol] | several | - | CLOINNGCF_964251825_13545 | -
Siderophore Mediated Iron Acquisition: Staphyloferrin B transport via ABC | ATP [cytosol] + H2O [cytosol] + Iron bound extracellular staphyloferrin A [extracellular space] → ADP [cytosol] + Fe2+ [cytosol] + H+ [cytosol] + Phosphate [cytosol] + Staphyloferrin A [cytosol] | several | - | CLOINNGCF_964251825_00645 | -
Siderophore Mediated Iron Acquisition: Staphyloferrin A export | ATP [cytosol] + H2O [cytosol] + Staphyloferrin A [cytosol] → ADP [cytosol] + H+ [cytosol] + Phosphate [cytosol] + Staphyloferrin A [extracellular space] | several | - | CLOINNGCF_964251825_00645 | -
STFRNAt | Staphyloferrin A [cytosol] → Staphyloferrin A [extracellular space] | several | - | CLOINNGCF_964251825_20805 | -
Sulfate transport in via proton symport | H+ [extracellular space] + Sulfate [extracellular space] → H+ [cytosol] + Sulfate [cytosol] | several | - | CLOINNGCF_964251825_05040 | -
Spermidine transport via ABC system | ATP [cytosol] + H2O [cytosol] + Spermidine [extracellular space] → ADP [cytosol] + H+ [cytosol] + Phosphate [cytosol] + Spermidine [cytosol] | several | 3.6.3.31 | CLOINNGCF_964251825_12180 or CLOINNGCF_964251825_21465 or CLOINNGCF_964251825_21475 or (CLOINNGCF_964251825_08185 and CLOINNGCF_964251825_21475) or (CLOINNGCF_964251825_21475 and CLOINNGCF_964251825_21680) | -
Sucrose transport via PEP:Pyr PTS | Phosphoenolpyruvate [cytosol] + Sucrose [extracellular space] → Pyruvate [cytosol] + Sucrose 6-phosphate [cytosol] | several | - | (CLOINNGCF_964251825_09370 and CLOINNGCF_964251825_14020) or (CLOINNGCF_964251825_09370 and CLOINNGCF_964251825_14020 and CLOINNGCF_964251825_17290) | -
Sulfoacetate transport via ABC system | ATP [cytosol] + H2O [cytosol] + Sulfoacetate [extracellular space] → ADP [cytosol] + H+ [cytosol] + Phosphate [cytosol] + Sulfoacetate [cytosol] | several | - | CLOINNGCF_964251825_10120 | -
Sulfate transport via ABC system | ATP [cytosol] + H2O [cytosol] + Sulfate [extracellular space] → ADP [cytosol] + H+ [cytosol] + Phosphate [cytosol] + Sulfate [cytosol] | several | 3.6.3.25 | CLOINNGCF_964251825_08185 or CLOINNGCF_964251825_08745 or CLOINNGCF_964251825_12180 | -
Sulfur diffusion | Sulfur [extracellular space] ⇌ Sulfur [cytosol] | several | - | none (spontaneous) | -
Trehalose transport via PEP:Pyr PTS | Phosphoenolpyruvate [cytosol] + Trehalose [extracellular space] → Pyruvate [cytosol] + Alpha,alpha'-Trehalose 6-phosphate [cytosol] | several | 2.7.1.69 | CLOINNGCF_964251825_09370 and CLOINNGCF_964251825_14020 | -
Uracil transport in via proton symport | H+ [extracellular space] + Uracil [extracellular space] → H+ [cytosol] + Uracil [cytosol] | several | - | CLOINNGCF_964251825_05380 | -
L-valine transport via ABC system | ATP [cytosol] + H2O [cytosol] + L-Valine [extracellular space] → ADP [cytosol] + H+ [cytosol] + Phosphate [cytosol] + L-Valine [cytosol] | several | - | CLOINNGCF_964251825_05870 or CLOINNGCF_964251825_05875 or CLOINNGCF_964251825_17075 or (CLOINNGCF_964251825_13505 and CLOINNGCF_964251825_13510 and CLOINNGCF_964251825_13515 and CLOINNGCF_964251825_13520 and CLOINNGCF_964251825_13525) | -
L valine reversible transport via proton symport | H+ [extracellular space] + L-Valine [extracellular space] → H+ [cytosol] + L-Valine [cytosol] | several | - | CLOINNGCF_964251825_03920 or CLOINNGCF_964251825_21430 or (CLOINNGCF_964251825_03915 and CLOINNGCF_964251825_03920) | -
Xanthine transport in via proton symport | H+ [extracellular space] + Xanthine [extracellular space] → H+ [cytosol] + Xanthine [cytosol] | several | - | CLOINNGCF_964251825_04155 | -
D-xylose transport via ABC system | ATP [cytosol] + H2O [cytosol] + D-Xylose [extracellular space] → ADP [cytosol] + H+ [cytosol] + Phosphate [cytosol] + D-Xylose [cytosol] | several | - | (CLOINNGCF_964251825_01020 and CLOINNGCF_964251825_01030) or (CLOINNGCF_964251825_09380 and CLOINNGCF_964251825_09385 and CLOINNGCF_964251825_09390) | -
D-xylose transport in via proton symport | H+ [extracellular space] + D-Xylose [extracellular space] → H+ [cytosol] + D-Xylose [cytosol] | several | - | CLOINNGCF_964251825_03820 | -
Zinc transport via ABC system | ATP [cytosol] + H2O [cytosol] + Zinc [extracellular space] → ADP [cytosol] + H+ [cytosol] + Phosphate [cytosol] + Zinc [cytosol] | several | 3.6.3.5 | CLOINNGCF_964251825_09310 or CLOINNGCF_964251825_09430 or CLOINNGCF_964251825_10430 or CLOINNGCF_964251825_16215 or CLOINNGCF_964251825_17435 or (CLOINNGCF_964251825_01810 and CLOINNGCF_964251825_09400) or (CLOINNGCF_964251825_02870 and CLOINNGCF_964251825_10430) | -
Facilitated diffusion | Folate [extracellular space] → Folate [cytosol] | several | - | CLOINNGCF_964251825_08140 and CLOINNGCF_964251825_08145 and CLOINNGCF_964251825_08150 | -
Acetoin transport via ABC system | R Acetoin [extracellular space] + ATP [cytosol] + H2O [cytosol] → R Acetoin [cytosol] + ADP [cytosol] + H+ [cytosol] + Phosphate [cytosol] | several | - | CLOINNGCF_964251825_01760 or (CLOINNGCF_964251825_01755 and CLOINNGCF_964251825_04650 and CLOINNGCF_964251825_18815) | -
Acetoin efflux  via ABC system | R Acetoin [cytosol] + ATP [cytosol] + H2O [cytosol] → R Acetoin [extracellular space] + ADP [cytosol] + H+ [cytosol] + Phosphate [cytosol] | several | - | CLOINNGCF_964251825_01755 and CLOINNGCF_964251825_04650 and CLOINNGCF_964251825_18815 | -
Choline transport via ABC system | ATP [cytosol] + Choline [extracellular space] + H2O [cytosol] → ADP [cytosol] + Choline [cytosol] + H+ [cytosol] + Phosphate [cytosol] | several | - | CLOINNGCF_964251825_07265 or CLOINNGCF_964251825_10600 or CLOINNGCF_964251825_20255 or (CLOINNGCF_964251825_07265 and CLOINNGCF_964251825_19445 and CLOINNGCF_964251825_19450) | -
T00114b | ATP [cytosol] + Choline [cytosol] + H2O [cytosol] → ADP [cytosol] + Choline [extracellular space] + H+ [cytosol] + Phosphate [cytosol] | several | - | - | -
Cobalt (Co+2) transport via diffusion (extracellular to cytoplasm) | Co2+ [cytosol] ⇌ Co2+ [extracellular space] | several | - | CLOINNGCF_964251825_04935 or CLOINNGCF_964251825_16250 or CLOINNGCF_964251825_16850 | -
Cobalt transport via ABC system | ATP [cytosol] + Co2+ [extracellular space] + H2O [cytosol] → ADP [cytosol] + Co2+ [cytosol] + H+ [cytosol] + Phosphate [cytosol] | several | - | CLOINNGCF_964251825_03380 or (CLOINNGCF_964251825_01810 and CLOINNGCF_964251825_09400) or (CLOINNGCF_964251825_08140 and CLOINNGCF_964251825_08145 and CLOINNGCF_964251825_08150) | -
Copper transport via ABC system | ATP [cytosol] + Copper [extracellular space] + H2O [cytosol] → ADP [cytosol] + Copper [cytosol] + H+ [cytosol] + Phosphate [cytosol] | several | 3.6.3.4 | CLOINNGCF_964251825_03675 or CLOINNGCF_964251825_09875 | -
Copper export via ATPase | ATP [cytosol] + Copper [cytosol] + H2O [cytosol] → ADP [cytosol] + Copper [extracellular space] + H+ [cytosol] + Phosphate [cytosol] | several | 3.6.3.4 | CLOINNGCF_964251825_09875 or CLOINNGCF_964251825_12255 | -
D-methionine transport via ABC system | ATP [cytosol] + H2O [cytosol] + D-Methionine [extracellular space] → ADP [cytosol] + H+ [cytosol] + D-Methionine [cytosol] + Phosphate [cytosol] | several | - | CLOINNGCF_964251825_17075 or CLOINNGCF_964251825_18440 or CLOINNGCF_964251825_18815 or (CLOINNGCF_964251825_13950 and CLOINNGCF_964251825_18450) or (CLOINNGCF_964251825_13965 and CLOINNGCF_964251825_18450) or (CLOINNGCF_964251825_18440 and CLOINNGCF_964251825_18445) | -
Methionine antiporter | H+ [extracellular space] + D-Methionine [cytosol] → H+ [cytosol] + D-Methionine [extracellular space] | several | - | CLOINNGCF_964251825_13905 | -
Nickel transport via ABC system | ATP [cytosol] + H2O [cytosol] + Nickel [extracellular space] → ADP [cytosol] + H+ [cytosol] + Nickel [cytosol] + Phosphate [cytosol] | several | 3.6.3.24 | CLOINNGCF_964251825_09310 or CLOINNGCF_964251825_13950 or CLOINNGCF_964251825_17435 or (CLOINNGCF_964251825_01810 and CLOINNGCF_964251825_09400) | -
Nickel transport in/out via permease(noH+) | Nickel [cytosol] ⇌ Nickel [extracellular space] | several | - | CLOINNGCF_964251825_04935 | -
D-ribose transport via ABC system | ATP [cytosol] + H2O [cytosol] + D-Ribose [extracellular space] → ADP [cytosol] + H+ [cytosol] + Phosphate [cytosol] + D-Ribose [cytosol] | several | 3.6.3.17 | CLOINNGCF_964251825_01025 or CLOINNGCF_964251825_01030 or CLOINNGCF_964251825_02870 or CLOINNGCF_964251825_03930 or (CLOINNGCF_964251825_01030 and CLOINNGCF_964251825_12680) or (CLOINNGCF_964251825_01020 and CLOINNGCF_964251825_01030 and CLOINNGCF_964251825_12680) or (CLOINNGCF_964251825_03530 and CLOINNGCF_964251825_03535 and CLOINNGCF_964251825_12665) | -
D ribose transport out via ABC system | ATP [cytosol] + H2O [cytosol] + D-Ribose [cytosol] → ADP [cytosol] + H+ [cytosol] + Phosphate [cytosol] + D-Ribose [extracellular space] | several | - | CLOINNGCF_964251825_01030 and CLOINNGCF_964251825_12680 | -
Boundary reactions, extracellular space, both ways: 4-Hydroxy-benzyl alcohol; Coenzyme A; Chloride.

Genes: CLOINNGCF_964251825_17290, CLOINNGCF_964251825_09370, CLOINNGCF_964251825_14020, CLOINNGCF_964251825_07575, CLOINNGCF_964251825_01760, CLOINNGCF_964251825_01755, CLOINNGCF_964251825_04650, CLOINNGCF_964251825_18815, CLOINNGCF_964251825_05870, CLOINNGCF_964251825_05875, CLOINNGCF_964251825_17075, CLOINNGCF_964251825_13505, CLOINNGCF_964251825_13510, CLOINNGCF_964251825_13515, CLOINNGCF_964251825_13520, CLOINNGCF_964251825_13525, CLOINNGCF_964251825_07010, CLOINNGCF_964251825_08120, CLOINNGCF_964251825_03530, CLOINNGCF_964251825_03535, CLOINNGCF_964251825_03820, CLOINNGCF_964251825_07125, CLOINNGCF_964251825_07130, CLOINNGCF_964251825_09955, CLOINNGCF_964251825_17080, CLOINNGCF_964251825_05910, CLOINNGCF_964251825_08140, CLOINNGCF_964251825_08145, CLOINNGCF_964251825_08150, CLOINNGCF_964251825_05385, CLOINNGCF_964251825_16215, CLOINNGCF_964251825_07265, CLOINNGCF_964251825_10600, CLOINNGCF_964251825_20255, CLOINNGCF_964251825_19445, CLOINNGCF_964251825_19450, CLOINNGCF_964251825_04935, CLOINNGCF_964251825_16250, CLOINNGCF_964251825_16850, CLOINNGCF_964251825_03380, CLOINNGCF_964251825_01810, CLOINNGCF_964251825_09400, CLOINNGCF_964251825_10720, CLOINNGCF_964251825_03675, CLOINNGCF_964251825_09875, CLOINNGCF_964251825_12255, CLOINNGCF_964251825_05720, CLOINNGCF_964251825_16235, CLOINNGCF_964251825_13535, CLOINNGCF_964251825_13540, CLOINNGCF_964251825_13545, CLOINNGCF_964251825_13605, CLOINNGCF_964251825_00645, CLOINNGCF_964251825_02980, CLOINNGCF_964251825_09900, CLOINNGCF_964251825_18390, CLOINNGCF_964251825_18385, CLOINNGCF_964251825_04135, CLOINNGCF_964251825_04140, CLOINNGCF_964251825_04145, CLOINNGCF_964251825_08185, CLOINNGCF_964251825_02355, CLOINNGCF_964251825_08940, CLOINNGCF_964251825_05945, CLOINNGCF_964251825_07155, CLOINNGCF_964251825_07550, CLOINNGCF_964251825_07555, CLOINNGCF_964251825_07725, CLOINNGCF_964251825_07730, CLOINNGCF_964251825_12750, CLOINNGCF_964251825_12755, CLOINNGCF_964251825_02350, CLOINNGCF_964251825_06380, CLOINNGCF_964251825_06385, CLOINNGCF_964251825_18340, CLOINNGCF_964251825_09910, CLOINNGCF_964251825_09915, CLOINNGCF_964251825_09920, CLOINNGCF_964251825_14315, CLOINNGCF_964251825_01890, CLOINNGCF_964251825_08685, CLOINNGCF_964251825_17245, CLOINNGCF_964251825_19355, CLOINNGCF_964251825_08340, CLOINNGCF_964251825_13825, CLOINNGCF_964251825_16510, CLOINNGCF_964251825_21555, CLOINNGCF_964251825_10010, CLOINNGCF_964251825_10020, CLOINNGCF_964251825_10025, CLOINNGCF_964251825_10030, CLOINNGCF_964251825_08440, CLOINNGCF_964251825_08450, CLOINNGCF_964251825_19350, CLOINNGCF_964251825_04625, CLOINNGCF_964251825_07840, CLOINNGCF_964251825_14505, CLOINNGCF_964251825_12565, CLOINNGCF_964251825_12575, CLOINNGCF_964251825_14510, CLOINNGCF_964251825_14730, CLOINNGCF_964251825_03930, CLOINNGCF_964251825_12665, CLOINNGCF_964251825_09990, CLOINNGCF_964251825_10780, CLOINNGCF_964251825_17300, CLOINNGCF_964251825_01970, CLOINNGCF_964251825_09930, CLOINNGCF_964251825_08160, CLOINNGCF_964251825_09395, CLOINNGCF_964251825_03920, CLOINNGCF_964251825_21430, CLOINNGCF_964251825_03915, CLOINNGCF_964251825_04990, CLOINNGCF_964251825_04995, CLOINNGCF_964251825_05000, CLOINNGCF_964251825_05025, CLOINNGCF_964251825_12120, CLOINNGCF_964251825_05015, CLOINNGCF_964251825_05020, CLOINNGCF_964251825_03800, CLOINNGCF_964251825_03815, CLOINNGCF_964251825_04685, CLOINNGCF_964251825_08255, CLOINNGCF_964251825_07360, CLOINNGCF_964251825_16740, CLOINNGCF_964251825_18440, CLOINNGCF_964251825_13950, CLOINNGCF_964251825_18450, CLOINNGCF_964251825_13965, CLOINNGCF_964251825_18445, CLOINNGCF_964251825_13905, CLOINNGCF_964251825_09080, CLOINNGCF_964251825_10835, CLOINNGCF_964251825_17400, CLOINNGCF_964251825_17395, CLOINNGCF_964251825_01815, CLOINNGCF_964251825_14150, CLOINNGCF_964251825_10120, CLOINNGCF_964251825_17835, CLOINNGCF_964251825_09310, CLOINNGCF_964251825_17435, CLOINNGCF_964251825_00030, CLOINNGCF_964251825_00035, CLOINNGCF_964251825_00040, CLOINNGCF_964251825_09545, CLOINNGCF_964251825_19255, CLOINNGCF_964251825_00025, CLOINNGCF_964251825_07270, CLOINNGCF_964251825_20460, CLOINNGCF_964251825_12180, CLOINNGCF_964251825_21475, CLOINNGCF_964251825_21680, CLOINNGCF_964251825_21465, CLOINNGCF_964251825_21470, CLOINNGCF_964251825_20840, CLOINNGCF_964251825_01025, CLOINNGCF_964251825_01030, CLOINNGCF_964251825_02870, CLOINNGCF_964251825_12680, CLOINNGCF_964251825_01020, CLOINNGCF_964251825_05040, CLOINNGCF_964251825_20805, CLOINNGCF_964251825_08745, CLOINNGCF_964251825_05380, CLOINNGCF_964251825_04155, CLOINNGCF_964251825_09380, CLOINNGCF_964251825_09385, CLOINNGCF_964251825_09390, CLOINNGCF_964251825_09430, CLOINNGCF_964251825_10430